One subsystem of f_prausnitzii-checkpoint (TimBlokker/Metabolic_modeling), a genome-scale metabolic model of an organism or community that the file does not name: 5 reactions.
The model file names no subsystems; reactions are grouped by the subsystem or pathway that their identifiers have in BiGG, VMH, KEGG or MetaCyc, so a group may be only a fragment of its pathway.

- ATP(4-) + Ammonium + Undecaprenyl-diphospho-N-acetylmuramoyl-(N-acetylglucosamine)-L-alanyl-D-glutamyl-L-lysyl-D-alanyl-D-alanine => H+ + phosphate + ADP + Undecaprenyl-diphospho-N-acetylmuramoyl-(N-acetylglucosamine)-L-alanyl-D-glutaminyl-L-lysyl-D-alanyl-D-alanine in the cytosolic. glutamine synthetase (uaaAgld) (EC 6.3.1.2), no gene assigned.
- UDP-N-acetylmuramoyl-L-alanyl-gamma-D-glutamyl-L-lysyl-D-alanyl-D-alanine + Undecaprenyl phosphate => UMP + Undecaprenyl-diphospho-N-acetylmuramoyl-L-alanyl-gamma-D-glutamyl-L-lysyl-D-alanyl-D-alanine in the cytosolic. phospho-N-acetylmuramoyl-pentapeptide-transferase (gamma-glutamate) (EC 2.7.8.13), no gene assigned.
- Undecaprenyl-diphospho-N-acetylmuramoyl-L-alanyl-gamma-D-glutamyl-L-lysyl-D-alanyl-D-alanine + UDP-N-acetyl-D-glucosamine => H+ + UDP + Undecaprenyl-diphospho-N-acetylmuramoyl-(N-acetylglucosamine)-L-alanyl-gamma-D-glutamyl-L-lysyl-D-alanyl-D-alanine in the cytosolic. UDP-N-acetylglucosamine-N-acetylmuramyl-(pentapeptide)pyrophosphoryl-undecaprenol N-acetylglucosamine transferase (EC 2.4.1.227), no gene assigned.
- ATP(4-) + Ammonium + Undecaprenyl-diphospho-N-acetylmuramoyl-(N-acetylglucosamine)-L-alanyl-gamma-D-glutamyl-L-lysyl-D-alanyl-D-alanine => H+ + phosphate + ADP + Undecaprenyl-diphospho-N-acetylmuramoyl-(N-acetylglucosamine)-L-alanyl-D-isoglutaminyl-L-lysyl-D-alanyl-D-alanine in the cytosolic. glutamine synthetase (uaaGgla) (EC 6.3.1.2, 6.3.5.-), no gene assigned.
- Undecaprenyl-diphospho-N-acetylmuramoyl-(N-acetylglucosamine)-L-ala-D-glu-meso-2,6-diaminopimeloyl-D-ala-D-ala => H+ + Undecaprenyl diphosphate + Peptidoglycan subunit of Escherichia coli in the cytosolic. Peptidoglycan subunit synthesis, no gene assigned.

Subsystem: Peptidoglycan Metabolism